Triacylglycerol Degradation TG(18:1(11Z)/18:3(9Z,12Z,15Z)/18:1(11Z)) (SMP0012975, PW013838)

Organism: Arabidopsis thaliana
Category: Metabolite Pathway / Metabolic

Summary:
In higher plants, the primary seed storage reserve is triacylglycerol rather than carbohydrates. Thus, triacylglycerol degradation is an important pathway from which plants obtain energy for growth. First, triacylglycerol lipase, an enzyme localized to the oil body (storage vacuole) membrane, catalyzes the conversion of a triglyceride into a 1,2-diglyceride. Second, the predicted enzyme diglyceride lipase (coloured orange in the image) is theorized to catalyze the conversion of a 1,2-diglyceride iinto a 2-acylglycerol. Third, a 2-acylglycerol is spontaneously converted into a 1-monoglyceride. Fourth, acylhydrolase catalyzes the conversion of a 1-monoglyceride into glycerol. Fifth, glycerol kinase catalyzes the conversion of glycerol into glycerol 3-phosphate. Sixth, glycerol-3-phosphate dehydrogenase (coloured dark green in the image), localized to the mitochondrial inner membrane, catalyzes the conversion of glycerol 3-phosphate into glycerone phosphate.

Reactions and transport:
1. TG(18:1(11Z)/18:3(9Z,12Z,15Z)/18:1(11Z)) + Water => Hydrogen Ion + DG(18:1(11Z)/18:3(9Z,12Z,15Z)/0:0) + cis-Vaccenic acid; enzyme: triacylglycerol lipase (SDP1); EC 3.1.1.3
2. Water + DG(18:1(11Z)/18:3(9Z,12Z,15Z)/0:0) => MG(0:0/18:3(9Z,12Z,15Z)/0:0) + Hydrogen Ion + cis-Vaccenic acid; enzyme: diglyceride lipase (?); EC 3.1.1.34/3.1.1.79
3. MG(0:0/18:3(9Z,12Z,15Z)/0:0) => MG(18:3(9Z,12Z,15Z)/0:0/0:0); spontaneous
4. Water + MG(18:3(9Z,12Z,15Z)/0:0/0:0) => Glycerol + Alpha-Linolenic acid + Hydrogen Ion; enzyme: acylhydrolase (DSEL); EC 3.1.1.23
5. Glycerol + Adenosine triphosphate <=> Adenosine diphosphate + Hydrogen Ion + Glycerol 3-phosphate; enzyme: glycerol kinase (NHO1); EC 2.7.1.30
6. Transport: Glycerol 3-phosphate [Cytosol] => Glycerol 3-phosphate [Mitochondrial Inner Membrane]; transporter: glycerol 3-phosphate transporter (?)
7. Glycerol 3-phosphate + an electron-transfer quinone => Glycerone phosphate + electron-transfer quinol; enzyme: glycerol-3-phosphate dehydrogenase (SDP6); EC 1.1.5.3

Linked pathways:
diacylglycerol and triacylglycerol biosynthesis via TG(18:1(11Z)/18:3(9Z,12Z,15Z)/18:1(11Z))

Proteins:
glycerol kinase (NHO1, Q9M8L4); acylhydrolase (DSEL, O49523); glycerol 3-phosphate transporter (?, Z0Z000); glycerol-3-phosphate dehydrogenase (SDP6, Q9SS48); diglyceride lipase (?, Z0Z000); triacylglycerol lipase (SDP1, Q9LZA6)

Metabolites:
Adenosine diphosphate; Adenosine triphosphate; Alpha-Linolenic acid; DG(18:1(11Z)/18:3(9Z,12Z,15Z)/0:0); Glycerol; Glycerol 3-phosphate; Glycerone phosphate; Hydrogen Ion; MG(0:0/18:3(9Z,12Z,15Z)/0:0); MG(18:3(9Z,12Z,15Z)/0:0/0:0); TG(18:1(11Z)/18:3(9Z,12Z,15Z)/18:1(11Z)); Water; an electron-transfer quinone; cis-Vaccenic acid; electron-transfer quinol

References:
PMID 22303259, PMID 21477884, PMID 14756771, PMID 12586344, PMID 11130712, PMID 27862469, PMID 11130713